AGORA2 Vibrio parahaemolyticus SNUVpS 1: Phenylpropanoid biosynthesis
Organism: Vibrio parahaemolyticus SNUVpS 1
4 reactions and 2 genes.

1. Coniferyl aldehyde:NADP oxidoreductase (CALDHOR)
   Coniferaldehyde + H2O + NADP+ ⇌ Ferulate + 2 H+ + NADPH  (cytosol)
   Genes: WP_017448778.1 or C748_RS0115795

2. Coniferyl aldehyde:NAD oxidoreductase (CALDOR)
   Coniferaldehyde + H2O + NAD+ ⇌ Ferulate + 2 H+ + NADH  (cytosol)
   Genes: WP_017448778.1 or C748_RS0115795

3. sinapoyl aldehyde:NADP oxidoreductase (SALDOR)
   H2O + NADP+ + Sinapaldehyde ⇌ 2 H+ + NADPH + Sinapate  (cytosol)
   Genes: C748_RS0115795 or WP_017448778.1

4. sinapoyl aldehyde:NAD oxidoreductase (SPLALDOR)
   H2O + NAD+ + Sinapaldehyde ⇌ 2 H+ + NADH + Sinapate  (cytosol)
   Genes: C748_RS0115795 or WP_017448778.1